Pathway: Metabolic pathways - Burkholderia vietnamiensis LMG 10929 (part 9 of 9)
KEGG pathway bve01100
Organism: Burkholderia vietnamiensis LMG 10929 (Prokaryotes > Bacteria > Betaproteobacteria > Burkholderia)
Genes are placed on KEGG's reference pathway by orthology. The organism may not use every step.

Further reactions:
* Nicotinamide D-ribonucleotide <=> Nicotinate D-ribonucleotide. Nicotinamide D-ribonucleotide + H2O <=> Nicotinate D-ribonucleotide + Ammonia (R02322, EC 3.5.1.42). Catalysed by nicotinamide-nucleotide amidase: AK36_204.
* 2,4-Diketo-3-deoxy-L-fuconate <=> (S)-Lactate. 2,4-Diketo-3-deoxy-L-fuconate + H2O <=> (S)-Lactate + Pyruvate (R10691, EC 3.7.1.26). Catalysed by 2,4-didehydro-3-deoxy-L-rhamnonate hydrolase: AK36_3082, AK36_3376.
* Deoxyuridine <=> dUMP. dUMP + H2O <=> Deoxyuridine + Orthophosphate (R02102, EC 3.1.3.5). Catalysed by 5'/3'-nucleotidase: surE.
* (R)-Lactaldehyde <=> Methylglyoxal. (R)-Lactaldehyde + NAD+ <=> Methylglyoxal + NADH + H+ (R02527, EC 1.1.1.79). Catalysed by glyoxylate/hydroxypyruvate reductase: AK36_5864, AK36_953.
* (R)-S-Lactoylglutathione <=> Methylglyoxal. (R)-S-Lactoylglutathione <=> Glutathione + Methylglyoxal (R02530, EC 4.4.1.5). Catalysed by lactoylglutathione lyase: gloA (AK36_1195), AK36_4162.
* beta-D-Fructose 6-phosphate <=> alpha-D-Glucose 6-phosphate. alpha-D-Glucose 6-phosphate <=> beta-D-Fructose 6-phosphate (R02740, EC 5.3.1.9). Catalysed by glucose-6-phosphate isomerase: AK36_1968.
* 2-Deoxy-D-ribose 5-phosphate <=> Deoxyribose. 2-Deoxy-D-ribose 5-phosphate + ADP <=> Deoxyribose + ATP (R02750, EC 2.7.1.15). Catalysed by ribokinase: rbsK.
* 3-Oxoacyl-[acyl-carrier protein] <=> (3R)-3-Hydroxyacyl-[acyl-carrier protein]. (3R)-3-Hydroxyacyl-[acyl-carrier protein] + NADP+ <=> 3-Oxoacyl-[acyl-carrier protein] + NADPH + H+ (R02767, EC 1.1.1.100). Catalysed by 3-oxoacyl-[acyl-carrier protein] reductase: AK36_1139, AK36_1411, AK36_1487, AK36_1589, AK36_2561, fabG, AK36_5443, AK36_5777.
* (3R)-3-Hydroxyacyl-[acyl-carrier protein] <=> trans-2,3-Dehydroacyl-[acyl-carrier protein]. (3R)-3-Hydroxyacyl-[acyl-carrier protein] <=> trans-2,3-Dehydroacyl-[acyl-carrier protein] + H2O (R10208, EC 4.2.1.59). Catalysed by 3-hydroxyacyl-[acyl-carrier-protein] dehydratase: fabZ.
* UDP-N-acetylmuramoyl-L-alanine <=> UDP-N-acetylmuramoyl-L-alanyl-D-glutamate. ATP + UDP-N-acetylmuramoyl-L-alanine + D-Glutamate <=> ADP + Orthophosphate + UDP-N-acetylmuramoyl-L-alanyl-D-glutamate (R02783, EC 6.3.2.9). Catalysed by UDP-N-acetylmuramoylalanine--D-glutamate ligase: murD (AK36_274).
* UDP-N-acetylmuramoyl-L-alanyl-gamma-D-glutamyl-L-lysine <=> UDPMurNAc(oyl-L-Ala-D-gamma-Glu-L-Lys-D-Ala-D-Ala). ATP + UDP-N-acetylmuramoyl-L-alanyl-gamma-D-glutamyl-L-lysine + D-Alanyl-D-alanine <=> ADP + Orthophosphate + UDPMurNAc(oyl-L-Ala-D-gamma-Glu-L-Lys-D-Ala-D-Ala) (R04573, EC 6.3.2.10). Catalysed by UDP-N-acetylmuramoyl-tripeptide--D-alanyl-D-alanine ligase: murF.
* UDPMurNAc(oyl-L-Ala-D-gamma-Glu-L-Lys-D-Ala-D-Ala) <=> MurAc(oyl-L-Ala-D-gamma-Glu-L-Lys-D-Ala-D-Ala)-diphospho-undecaprenol. UDPMurNAc(oyl-L-Ala-D-gamma-Glu-L-Lys-D-Ala-D-Ala) + di-trans,poly-cis-Undecaprenyl phosphate <=> UMP + MurAc(oyl-L-Ala-D-gamma-Glu-L-Lys-D-Ala-D-Ala)-diphospho-undecaprenol (R05629, EC 2.7.8.13). Catalysed by phospho-N-acetylmuramoyl-pentapeptide-transferase: mraY.
* MurAc(oyl-L-Ala-D-gamma-Glu-L-Lys-D-Ala-D-Ala)-diphospho-undecaprenol <=> Undecaprenyl-diphospho-N-acetylmuramoyl-(N-acetylglucosamine)-L-alanyl-gamma-D-glutamyl-L-lysyl-D-alanyl-D-alanine. MurAc(oyl-L-Ala-D-gamma-Glu-L-Lys-D-Ala-D-Ala)-diphospho-undecaprenol + UDP-N-acetyl-alpha-D-glucosamine <=> Undecaprenyl-diphospho-N-acetylmuramoyl-(N-acetylglucosamine)-L-alanyl-gamma-D-glutamyl-L-lysyl-D-alanyl-D-alanine + UDP (R05662, EC 2.4.1.227). Catalysed by UDP-N-acetylglucosamine--N-acetylmuramyl-(pentapeptide) pyrophosphoryl-undecaprenol N-acetylglucosamine transferase: murG.
* XTP <=> Xanthosine 5'-phosphate. XTP + H2O <=> Xanthosine 5'-phosphate + Diphosphate (R02720, EC 3.6.1.66). Catalysed by XTP/dITP diphosphohydrolase: rdgB.
* D-Sorbitol <=> L-Sorbose. D-Sorbitol + FAD <=> FADH2 + L-Sorbose (R02925, EC 1.1.99.21). Catalysed by D-sorbitol/glycerol dehydrogenase (acceptor) large subunit: AK36_1310.
* Pantetheine <=> Pantetheine 4'-phosphate. ATP + Pantetheine <=> ADP + Pantetheine 4'-phosphate (R02971, EC 2.7.1.33). Catalysed by type III pantothenate kinase: coaX.
* UDP-N-acetylmuramoyl-L-alanine <=> UDP-N-acetylmuramate. ATP + UDP-N-acetylmuramate + L-Alanine <=> ADP + Orthophosphate + UDP-N-acetylmuramoyl-L-alanine (R03193, EC 6.3.2.8). Catalysed by UDP-N-acetylmuramate--alanine ligase: murC (AK36_269).
* 4-Trimethylammoniobutanal <=> 4-Trimethylammoniobutanoate. 4-Trimethylammoniobutanal + NAD+ + H2O <=> 4-Trimethylammoniobutanoate + NADH + H+ (R03283, EC 1.2.1.3). Catalysed by aldehyde dehydrogenase (NAD+): AK36_1488, AK36_2171, AK36_5844, AK36_6024.
* 4-Trimethylammoniobutanoate <=> Carnitine. 4-Trimethylammoniobutanoate + 2-Oxoglutarate + Oxygen <=> Carnitine + Succinate + CO2 (R02397, EC 1.14.11.1). Catalysed by gamma-butyrobetaine dioxygenase: AK36_3372.
* 2-Carboxy-2,5-dihydro-5-oxofuran-2-acetate <=> 3-Carboxy-cis,cis-muconate (R03307, EC 5.5.1.2). Catalysed by 3-carboxy-cis,cis-muconate cycloisomerase: pcaB (AK36_4965).
* 3-Carboxy-cis,cis-muconate <=> 3,4-Dihydroxybenzoate. 3,4-Dihydroxybenzoate + Oxygen <=> 3-Carboxy-cis,cis-muconate (R01631, EC 1.13.11.3). Catalysed by protocatechuate 3,4-dioxygenase, alpha subunit: pcaG (AK36_4178); protocatechuate 3,4-dioxygenase, beta subunit: pcaH (AK36_4177).
* (R)-3-(4-Hydroxyphenyl)lactate <=> 3-(4-Hydroxyphenyl)pyruvate. (R)-3-(4-Hydroxyphenyl)lactate + NAD+ <=> 3-(4-Hydroxyphenyl)pyruvate + NADH + H+ (R03337, EC 1.1.1.237). Catalysed by hydroxycarboxylate dehydrogenase B: AK36_3467.
* (R)-3-(4-Hydroxyphenyl)lactate <=> 3-(4-Hydroxyphenyl)pyruvate. (R)-3-(4-Hydroxyphenyl)lactate + NADP+ <=> 3-(4-Hydroxyphenyl)pyruvate + NADPH + H+ (R03339, EC 1.1.1.237). Catalysed by hydroxycarboxylate dehydrogenase B: AK36_3467.
* 3-(2,3-Dihydroxyphenyl)propanoate <=> 2-Hydroxy-6-oxonona-2,4-diene-1,9-dioate. 3-(2,3-Dihydroxyphenyl)propanoate + Oxygen <=> 2-Hydroxy-6-oxonona-2,4-diene-1,9-dioate (R04376, EC 1.13.11.16). Catalysed by 2,3-dihydroxyphenylpropionate 1,2-dioxygenase: mhpB.
* 2-Carboxy-2,5-dihydro-5-oxofuran-2-acetate <=> 2-Oxo-2,3-dihydrofuran-5-acetate. 2-Carboxy-2,5-dihydro-5-oxofuran-2-acetate <=> 2-Oxo-2,3-dihydrofuran-5-acetate + CO2 (R03470, EC 4.1.1.44). Catalysed by 4-carboxymuconolactone decarboxylase: AK36_2074, AK36_3981, AK36_4268, AK36_4607, pcaC (AK36_4967), AK36_5945.
* 2',3'-Cyclic AMP <=> 3'-AMP. 2',3'-Cyclic AMP + H2O <=> 3'-AMP (R03537, EC 3.1.4.16). Catalysed by 2',3'-cyclic-nucleotide 2'-phosphodiesterase / 3'-nucleotidase: AK36_1004.
* 3'-AMP <=> Adenosine. 3'-AMP + H2O <=> Adenosine + Orthophosphate (R01562, EC 3.1.3.6). Catalysed by 2',3'-cyclic-nucleotide 2'-phosphodiesterase / 3'-nucleotidase: AK36_1004; 5'/3'-nucleotidase: surE.
* 2',3'-Cyclic UMP <=> 3'-UMP. 2',3'-Cyclic UMP + H2O <=> 3'-UMP (R03538, EC 3.1.4.16). Catalysed by 2',3'-cyclic-nucleotide 2'-phosphodiesterase / 3'-nucleotidase: AK36_1004.
* 3'-UMP <=> Uridine. 3'-UMP + H2O <=> Uridine + Orthophosphate (R01877, EC 3.1.3.6). Catalysed by 2',3'-cyclic-nucleotide 2'-phosphodiesterase / 3'-nucleotidase: AK36_1004; 5'/3'-nucleotidase: surE.
* Cyanate <=> Carbamate. Cyanate + H+ + HCO3- <=> CO2 + Carbamate (R03546, EC 4.2.1.104). Catalysed by cyanate lyase: AK36_5518.
* Carbamate <=> Carbamoyl phosphate. ATP + Carbamate <=> ADP + Carbamoyl phosphate (R01395, EC 6.3.5.5). Catalysed by carbamoyl-phosphate synthase large subunit: carB; carbamoyl-phosphate synthase small subunit: carA.
* Hydrogen selenide <=> Selenophosphoric acid. ATP + Hydrogen selenide + H2O <=> AMP + Selenophosphoric acid + Orthophosphate (R03595, EC 2.7.9.3). Catalysed by selenide, water dikinase: selD (AK36_3174).
* Selenophosphoric acid <=> L-Selenocysteinyl-tRNA(Sec). L-Seryl-tRNA(Sec) + Selenophosphoric acid <=> L-Selenocysteinyl-tRNA(Sec) + Orthophosphate (R08219, EC 2.9.1.1). Catalysed by L-seryl-tRNA(Ser) seleniumtransferase: selA (AK36_4346).
* Glutaminyl-tRNA <=> L-Glutamine. ATP + L-Glutamine + tRNA(Gln) <=> AMP + Diphosphate + Glutaminyl-tRNA (R03652, EC 6.1.1.18). Catalysed by glutaminyl-tRNA synthetase: glnS (AK36_2574).
* 2-Dehydro-3-deoxy-L-fuconate <=> L-Fuconate. L-Fuconate <=> 2-Dehydro-3-deoxy-L-fuconate + H2O (R03688, EC 4.2.1.68). Catalysed by L-fuconate dehydratase: AK36_3377.
* Phylloquinone <=> Phylloquinol. Phylloquinone + NADH + H+ <=> Phylloquinol + NAD+ (R03816, EC 1.6.5.2). Catalysed by NAD(P)H dehydrogenase (quinone): AK36_4539; NAD(P)H dehydrogenase (quinone): wrbA, AK36_529, AK36_5926.
* Glutaminyl-tRNA <=> L-Glutamyl-tRNA(Gln). Glutaminyl-tRNA + L-Glutamate + Orthophosphate + ADP <=> L-Glutamyl-tRNA(Gln) + L-Glutamine + ATP + H2O (R03905, EC 6.3.5.7). Catalysed by aspartyl-tRNA(Asn)/glutamyl-tRNA(Gln) amidotransferase subunit A: AK36_2915, AK36_5261, gatA (AK36_809); aspartyl-tRNA(Asn)/glutamyl-tRNA(Gln) amidotransferase subunit B: gatB (AK36_810); aspartyl-tRNA(Asn)/glutamyl-tRNA(Gln) amidotransferase subunit C: gatC (AK36_808).
* 2',3'-Cyclic CMP <=> 3'-CMP. 2',3'-Cyclic CMP + H2O <=> 3'-CMP (R03929, EC 3.1.4.16). Catalysed by 2',3'-cyclic-nucleotide 2'-phosphodiesterase / 3'-nucleotidase: AK36_1004.
* 3'-CMP <=> Cytidine. 3'-CMP + H2O <=> Cytidine + Orthophosphate (R02370, EC 3.1.3.6). Catalysed by 2',3'-cyclic-nucleotide 2'-phosphodiesterase / 3'-nucleotidase: AK36_1004; 5'/3'-nucleotidase: surE.
* 3-Hydroxyisovaleryl-CoA <=> 3-Methylcrotonyl-CoA. 3-Hydroxyisovaleryl-CoA <=> 3-Methylcrotonyl-CoA + H2O (R04137, EC 4.2.1.17). Catalysed by enoyl-CoA hydratase: AK36_291.
* 2-Aminoethylphosphonate <=> Phosphonoacetaldehyde. 2-Aminoethylphosphonate + Pyruvate <=> Phosphonoacetaldehyde + L-Alanine (R04152, EC 2.6.1.37). Catalysed by 2-aminoethylphosphonate-pyruvate transaminase: phnW (AK36_3210), AK36_4234.
* Globoside <=> alpha-D-Galactosyl-(1->4)-beta-D-galactosyl-(1->4)-beta-D-glucosyl-(1<->1)-ceramide. alpha-D-Galactosyl-(1->4)-beta-D-galactosyl-(1->4)-beta-D-glucosyl-(1<->1)-ceramide + N-Acetyl-D-galactosamine <=> Globoside + H2O (R04184, EC 3.2.1.52). Catalysed by hexosaminidase: AK36_1078.
* (2S,3S)-3-Hydroxy-2-methylbutanoyl-CoA <=> 2-Methylbut-2-enoyl-CoA. (2S,3S)-3-Hydroxy-2-methylbutanoyl-CoA <=> 2-Methylbut-2-enoyl-CoA + H2O (R04204, EC 4.2.1.17). Catalysed by enoyl-CoA hydratase: AK36_291.
* 2-Methylbut-2-enoyl-CoA <=> (S)-2-Methylbutanoyl-CoA. (S)-2-Methylbutanoyl-CoA + Acceptor <=> 2-Methylbut-2-enoyl-CoA + Reduced acceptor (R03172, EC 1.3.8.7). Catalysed by acyl-CoA dehydrogenase: AK36_4136, AK36_4833, AK36_5253.
* O-1-Alk-1-enyl-2-acyl-sn-glycero-3-phosphoethanolamine <=> 1-Alkenyl-2-acylglycerol. O-1-Alk-1-enyl-2-acyl-sn-glycero-3-phosphoethanolamine + H2O <=> 1-Alkenyl-2-acylglycerol + Ethanolamine phosphate (R07381, EC 3.1.4.3). Catalysed by phospholipase C: AK36_2762, AK36_3071, AK36_4040, AK36_956.
* N-Acetyl-D-galactosaminyl-(N-acetylneuraminyl)-D-galactosyl-D-glucosylceramide <=> GM3. N-Acetyl-D-galactosaminyl-(N-acetylneuraminyl)-D-galactosyl-D-glucosylceramide + H2O <=> GM3 + N-Acetyl-D-galactosamine (R04586, EC 3.2.1.52). Catalysed by hexosaminidase: AK36_1078.
* 3-(3-Hydroxyphenyl)propanoic acid <=> 3-(2,3-Dihydroxyphenyl)propanoate. 3-(3-Hydroxyphenyl)propanoic acid + Oxygen + NADH + H+ <=> 3-(2,3-Dihydroxyphenyl)propanoate + H2O + NAD+ (R06786, EC 1.14.13.127). Catalysed by 3-(3-hydroxy-phenyl)propionate hydroxylase: mhpA, AK36_5080, AK36_51.
* 5-Hydroxyindoleacetaldehyde <=> 5-Hydroxyindoleacetate. 5-Hydroxyindoleacetaldehyde + NAD+ + H2O <=> 5-Hydroxyindoleacetate + H+ + NADH (R04903, EC 1.2.1.3). Catalysed by aldehyde dehydrogenase (NAD+): AK36_1488, AK36_2171, AK36_5844, AK36_6024.
* L-Selenocystathionine <=> Selenohomocysteine. L-Selenocystathionine + H2O <=> Selenohomocysteine + Ammonia + Pyruvate (R04941, EC 4.4.1.13). Catalysed by cysteine-S-conjugate beta-lyase: metC.
* Selenohomocysteine <=> L-Selenomethionine. Selenohomocysteine + 5-Methyltetrahydropteroyltri-L-glutamate <=> L-Selenomethionine + Tetrahydropteroyltri-L-glutamate (R09365, EC 2.1.1.13, 2.1.1.14). Catalysed by 5-methyltetrahydrofolate--homocysteine methyltransferase: metH, AK36_990; 5-methyltetrahydropteroyltriglutamate--homocysteine methyltransferase: metE.
* L-Selenomethionine <=> Selenomethionyl-tRNA(Met). ATP + L-Selenomethionine + tRNA(Met) <=> AMP + Diphosphate + Selenomethionyl-tRNA(Met) (R04773, EC 6.1.1.10). Catalysed by methionyl-tRNA synthetase: metG (AK36_1471).
* GA2 <=> Lactosylceramide. GA2 + H2O <=> Lactosylceramide + N-Acetyl-D-galactosamine (R03492, EC 3.2.1.52). Catalysed by hexosaminidase: AK36_1078.
* 2',3'-Cyclic GMP <=> Guanosine 3'-phosphate. 2',3'-Cyclic GMP + H2O <=> Guanosine 3'-phosphate (R05135, EC 3.1.4.16). Catalysed by 2',3'-cyclic-nucleotide 2'-phosphodiesterase / 3'-nucleotidase: AK36_1004.
* Guanosine 3'-phosphate <=> Guanosine. Guanosine 3'-phosphate + H2O <=> Guanosine + Orthophosphate (R02148, EC 3.1.3.6). Catalysed by 2',3'-cyclic-nucleotide 2'-phosphodiesterase / 3'-nucleotidase: AK36_1004; 5'/3'-nucleotidase: surE.
* Ethanol <=> Acetaldehyde. Ethanol + 2 Ferricytochrome c <=> 2 Ferrocytochrome c + Acetaldehyde + 2 H+ (R05198, EC 1.1.2.8). Catalysed by alcohol dehydrogenase (cytochrome c): AK36_5998.
* trans-3-Chloroacrylic acid <=> trans-3-Chloroallyl aldehyde. trans-3-Chloroallyl aldehyde + H2O <=> trans-3-Chloroacrylic acid + 2 H+ (R05237, EC 1.2.1.3). Catalysed by aldehyde dehydrogenase (NAD+): AK36_1488, AK36_2171, AK36_5844, AK36_6024.
* trans-3-Chloroallyl aldehyde <=> trans-3-Chloro-2-propene-1-ol. trans-3-Chloro-2-propene-1-ol + NAD+ <=> trans-3-Chloroallyl aldehyde + NADH + H+ (R05233, EC 1.1.1.1). Catalysed by alcohol dehydrogenase: AK36_2168; S-(hydroxymethyl)glutathione dehydrogenase / alcohol dehydrogenase: AK36_5894; alcohol dehydrogenase, propanol-preferring: AK36_2168, adhA, AK36_5766.
* cis-3-Chloroacrylic acid <=> cis-3-Chloroallyl aldehyde. cis-3-Chloroallyl aldehyde + H2O <=> cis-3-Chloroacrylic acid + 2 H+ (R05238, EC 1.2.1.3). Catalysed by aldehyde dehydrogenase (NAD+): AK36_1488, AK36_2171, AK36_5844, AK36_6024.
* cis-3-Chloroallyl aldehyde <=> cis-3-Chloro-2-propene-1-ol. cis-3-Chloro-2-propene-1-ol + NAD+ <=> cis-3-Chloroallyl aldehyde + NADH + H+ (R05234, EC 1.1.1.1). Catalysed by alcohol dehydrogenase: AK36_2168; S-(hydroxymethyl)glutathione dehydrogenase / alcohol dehydrogenase: AK36_5894; alcohol dehydrogenase, propanol-preferring: AK36_2168, adhA, AK36_5766.
* Chloroacetic acid <=> Chloroacetaldehyde. Chloroacetaldehyde + NAD+ + H2O <=> Chloroacetic acid + NADH + H+ (R05286, EC 1.2.1.3). Catalysed by aldehyde dehydrogenase (NAD+): AK36_1488, AK36_2171, AK36_5844, AK36_6024.
* Chloroacetaldehyde <=> 2-Chloroethanol. 2-Chloroethanol + 2 Ferricytochrome c <=> Chloroacetaldehyde + 2 Ferrocytochrome c + 2 H+ (R05285, EC 1.1.2.8). Catalysed by alcohol dehydrogenase (cytochrome c): AK36_5998.
* Chloroacetic acid <=> Glycolate. Chloroacetic acid + H2O <=> Glycolate + Hydrochloric acid (R05287, EC 3.8.1.2, 3.8.1.3). Catalysed by 2-haloacid dehalogenase: dehII (AK36_1848), AK36_316, dehII (AK36_5862); haloacetate dehalogenase: AK36_4330, AK36_947.
* cis-2-Chloro-4-carboxymethylenebut-2-en-1,4-olide <=> 2-Chloromaleylacetate. cis-2-Chloro-4-carboxymethylenebut-2-en-1,4-olide + H2O <=> 2-Chloromaleylacetate (R05511, EC 3.1.1.45). Catalysed by carboxymethylenebutenolidase: AK36_4448, AK36_563.
* 4-Chlorocatechol <=> 5-Chloro-2-hydroxymuconic semialdehyde. 4-Chlorocatechol + Oxygen <=> 5-Chloro-2-hydroxymuconic semialdehyde (R05406, EC 1.13.11.2). Catalysed by catechol 2,3-dioxygenase: AK36_5077.
* D-Arabitol <=> D-Xylulose. D-Arabitol + NAD+ <=> D-Xylulose + NADH + H+ (R05604, EC 1.1.1.11). Catalysed by D-arabinitol 4-dehydrogenase: AK36_1320.
* D-Galactarate <=> 5-Dehydro-4-deoxy-D-glucarate. D-Galactarate <=> 5-Dehydro-4-deoxy-D-glucarate + H2O (R05608, EC 4.2.1.42). Catalysed by galactarate dehydratase: garD (AK36_3199).
* Cobalt-precorrin 3 <=> Cobalt-precorrin 4. Cobalt-precorrin 3 + S-Adenosyl-L-methionine <=> Cobalt-precorrin 4 + S-Adenosyl-L-homocysteine (R05809, EC 2.1.1.131). Catalysed by cobalt-precorrin 5A hydrolase / cobalt-factor III methyltransferase / precorrin-3B C17-methyltransferase: cobJ.
* L-Allothreonine <=> Glycine. L-Allothreonine <=> Glycine + Acetaldehyde (R06171, EC 4.1.2.48). Catalysed by threonine aldolase: AK36_3114.
* (R,R)-Tartaric acid <=> 2-Hydroxy-3-oxosuccinate. (R,R)-Tartaric acid + NAD+ <=> 2-Hydroxy-3-oxosuccinate + NADH + H+ (R06180, EC 1.1.1.93). Catalysed by tartrate dehydrogenase/decarboxylase / D-malate dehydrogenase: AK36_4925.
* 2-Fluorobenzoate <=> 2-Fluorocyclohexadiene-cis,cis-1,2-diol-1-carboxylate. 2-Fluorobenzoate + NADH + H+ + Oxygen <=> 2-Fluorocyclohexadiene-cis,cis-1,2-diol-1-carboxylate + NAD+ (R08100, EC 1.14.12.10). Catalysed by benzoate/toluate 1,2-dioxygenase subunit alpha: AK36_5308; benzoate/toluate 1,2-dioxygenase subunit beta: benB; benzoate/toluate 1,2-dioxygenase reductase component: AK36_5310.
* 3-Fluorobenzoate <=> 5-Fluorocyclohexadiene-cis,cis-1,2-diol-1-carboxylate. 3-Fluorobenzoate + NADH + H+ + Oxygen <=> 5-Fluorocyclohexadiene-cis,cis-1,2-diol-1-carboxylate + NAD+ (R08109, EC 1.14.12.10). Catalysed by benzoate/toluate 1,2-dioxygenase subunit alpha: AK36_5308; benzoate/toluate 1,2-dioxygenase subunit beta: benB; benzoate/toluate 1,2-dioxygenase reductase component: AK36_5310.
* 5-Fluorocyclohexadiene-cis,cis-1,2-diol-1-carboxylate <=> 4-Fluorocatechol. 5-Fluorocyclohexadiene-cis,cis-1,2-diol-1-carboxylate + NAD+ <=> 4-Fluorocatechol + NADH + CO2 + H+ (R08112, EC 1.3.1.25). Catalysed by dihydroxycyclohexadiene carboxylate dehydrogenase: AK36_5311.
* 4-Fluorocatechol <=> 3-Fluoro-cis,cis-muconate. 4-Fluorocatechol + Oxygen <=> 3-Fluoro-cis,cis-muconate (R08115, EC 1.13.11.1). Catalysed by catechol 1,2-dioxygenase: catA.
* 3-Fluoro-cis,cis-muconate <=> 4-Fluoromuconolactone (R08116, EC 5.5.1.1). Catalysed by muconate cycloisomerase: AK36_4536.
* 4-Fluoromuconolactone <=> 2-Maleylacetate. 4-Fluoromuconolactone + H2O <=> 2-Maleylacetate + Hydrofluoric acid (R08121, EC 3.1.1.45). Catalysed by carboxymethylenebutenolidase: AK36_4448, AK36_563.
* 4-Fluorobenzoate <=> 4-Fluorocyclohexadiene-cis,cis-1,2-diol-1-carboxylate. 4-Fluorobenzoate + NADH + H+ + Oxygen <=> 4-Fluorocyclohexadiene-cis,cis-1,2-diol-1-carboxylate + NAD+ (R08110, EC 1.14.12.10). Catalysed by benzoate/toluate 1,2-dioxygenase subunit alpha: AK36_5308; benzoate/toluate 1,2-dioxygenase subunit beta: benB; benzoate/toluate 1,2-dioxygenase reductase component: AK36_5310.
* 4-Fluorocyclohexadiene-cis,cis-1,2-diol-1-carboxylate <=> 4-Fluorocatechol. 4-Fluorocyclohexadiene-cis,cis-1,2-diol-1-carboxylate + NAD+ <=> 4-Fluorocatechol + NADH + CO2 + H+ (R08113, EC 1.3.1.25). Catalysed by dihydroxycyclohexadiene carboxylate dehydrogenase: AK36_5311.
* Ethanol <=> Acetaldehyde. Ethanol + Ubiquinone <=> Acetaldehyde + Ubiquinol (R09479, EC 1.1.5.5). Catalysed by alcohol dehydrogenase (quinone), cytochrome c subunit: AK36_3961, AK36_4124, AK36_5314.
* 1D-chiro-Inositol <=> 1-Keto-D-chiro-inositol. 1D-chiro-Inositol + NAD+ <=> 1-Keto-D-chiro-inositol + NADH + H+ (R09951, EC 1.1.1.369). Catalysed by myo-inositol 2-dehydrogenase / D-chiro-inositol 1-dehydrogenase: AK36_2552.
* Linamarin <=> Acetone cyanohydrin. Linamarin + H2O <=> Acetone cyanohydrin + beta-D-Glucose (R10040, EC 3.2.1.21). Catalysed by beta-glucosidase: AK36_4153.
* 2-Dehydro-3-deoxy-L-fuconate <=> 2,4-Diketo-3-deoxy-L-fuconate. 2-Dehydro-3-deoxy-L-fuconate + NAD+ <=> 2,4-Diketo-3-deoxy-L-fuconate + NADH + H+ (R10690, EC 1.1.1.434). Catalysed by 2-dehydro-3-deoxy-L-fuconate 4-dehydrogenase: AK36_3375.
* Propan-2-ol <=> Acetone. Propan-2-ol + NAD+ <=> Acetone + NADH + H+ (R10703, EC 1.1.1.-). Catalysed by alcohol dehydrogenase: AK36_5755.
* L-Allothreonine <=> L-2-Amino-3-oxobutanoic acid. L-Allothreonine + NADP+ <=> L-2-Amino-3-oxobutanoic acid + NADPH + H+ (R10851, EC 1.1.1.381). Catalysed by 3-hydroxy acid dehydrogenase / malonic semialdehyde reductase: AK36_67.
* (S)-2-Aminobutanoate <=> 2-Oxobutanoate. (S)-2-Aminobutanoate + 2-Oxoglutarate <=> 2-Oxobutanoate + L-Glutamate (R10991, EC 2.6.1.42). Catalysed by branched-chain amino acid aminotransferase: ilvE.
* (S)-2-Aminobutanoate <=> gamma-L-Glutamyl-L-2-aminobutyrate. ATP + L-Glutamate + (S)-2-Aminobutanoate <=> ADP + Orthophosphate + gamma-L-Glutamyl-L-2-aminobutyrate (R10993, EC 6.3.2.2). Catalysed by glutamate---cysteine ligase: gshA.
* gamma-L-Glutamyl-L-2-aminobutyrate <=> Ophthalmate. ATP + gamma-L-Glutamyl-L-2-aminobutyrate + Glycine <=> ADP + Orthophosphate + Ophthalmate (R10994, EC 6.3.2.3). Catalysed by glutathione synthase: gshB.
* H. pylori KDO2-lipid IVA <=> Stearoyl-KDO2-lipid IVA. Octadecanoyl-[acyl-carrier protein] + H. pylori KDO2-lipid IVA <=> Stearoyl-KDO2-lipid IVA + Acyl-carrier protein (R12193, EC 2.3.1.-). Catalysed by Kdo2-lipid IVA lauroyltransferase/acyltransferase: AK36_834.
* Acyl-[acyl-carrier protein] <=> Acyl phosphate. Acyl-[acyl-carrier protein] + Orthophosphate <=> Acyl phosphate + Acyl-carrier protein (R12240, EC 2.3.1.274). Catalysed by phosphate acyltransferase: plsX (AK36_2816).
* Daidzin <=> Daidzein. Daidzin + H2O <=> Daidzein + beta-D-Glucose (R13051, EC 3.2.1.21). Catalysed by beta-glucosidase: AK36_4153.
* beta-L-Fucopyranose <=> L-Fucono-1,5-lactone. beta-L-Fucopyranose + NADP+ <=> L-Fucono-1,5-lactone + NADPH + H+ (R13105, EC 1.1.1.435). Catalysed by L-fucose dehydrogenase: AK36_3378.
* Acyl-[acyl-carrier protein] + Malonyl-[acyl-carrier protein] <=> 3-Oxoacyl-[acyl-carrier protein] + CO2 + Acyl-carrier protein (R02768, EC 2.3.1.179, 2.3.1.41). Catalysed by 3-oxoacyl-[acyl-carrier-protein] synthase I: AK36_1131, AK36_5441, AK36_5445; 3-oxoacyl-[acyl-carrier-protein] synthase II: fabF, AK36_5444.

Other genes on the map:
* petA (AK36_3916): ubiquinol-cytochrome c reductase, iron-sulfur subunit [K00411; EC 7.1.1.8]
* petA (AK36_397): ubiquinol-cytochrome c reductase, iron-sulfur subunit [K00411; EC 7.1.1.8]
* AK36_396: ubiquinol-cytochrome c reductase cytochrome b subunit [K00412]
* AK36_395: ubiquinol-cytochrome c reductase cytochrome c1 subunit [K00413]
* AK36_1079: cyd operon protein YbgT [K00424; EC 7.1.1.7]
* AK36_2205: cyd operon protein YbgT [K00424; EC 7.1.1.7]
* AK36_1389: fatty acid desaturase family protein [K00507; EC 1.14.19.1]
* AK36_4689: fatty acid desaturase family protein [K00507; EC 1.14.19.1]
* AK36_4690: fatty acid desaturase family protein [K00507; EC 1.14.19.1]
* AK36_3953: HAD ATPase, P-type, IC family protein [K01535; EC 7.1.2.1]
* AK36_4984: snoaL-like domain protein [K01822; EC 5.3.3.1]
* atpB (AK36_3925): F-type H+-transporting ATPase subunit a [K02108]
* atpB (AK36_658): F-type H+-transporting ATPase subunit a [K02108]
* AK36_3923: F-type H+-transporting ATPase subunit b [K02109]
* atpF (AK36_656): F-type H+-transporting ATPase subunit b [K02109]
* atpE (AK36_3924): F-type H+-transporting ATPase subunit c [K02110]
* atpE (AK36_657): F-type H+-transporting ATPase subunit c [K02110]
* atpA (AK36_3922): ATP synthase F1, alpha subunit [K02111; EC 7.1.2.2, 7.2.2.1]
* atpA (AK36_654): ATP synthase F1, alpha subunit [K02111; EC 7.1.2.2, 7.2.2.1]
* atpD (AK36_3929): ATP synthase F1, beta subunit [K02112; EC 7.1.2.2, 7.2.2.1]
* atpD (AK36_652): ATP synthase F1, beta subunit [K02112; EC 7.1.2.2, 7.2.2.1]
* atpH (AK36_655): F-type H+-transporting ATPase subunit delta [K02113]
* atpC (AK36_3524): F-type H+-transporting ATPase subunit epsilon [K02114]
* AK36_3928: F-type H+-transporting ATPase subunit epsilon [K02114]
* atpC (AK36_651): F-type H+-transporting ATPase subunit epsilon [K02114]
* atpG (AK36_3525): F-type H+-transporting ATPase subunit gamma [K02115]
* AK36_3921: F-type H+-transporting ATPase subunit gamma [K02115]
* atpG (AK36_653): F-type H+-transporting ATPase subunit gamma [K02115]
* AK36_1057: cytochrome c oxidase assembly protein subunit 11 [K02258]
* ctaD (AK36_1055): cytochrome c oxidase, subunit I [K02274; EC 7.1.1.9]
* AK36_2436: cytochrome C and Quinol oxidase polypeptide I family protein [K02274; EC 7.1.1.9]
* coxB (AK36_1054): cytochrome c oxidase, subunit II [K02275; EC 7.1.1.9]
* AK36_2437: cytochrome C oxidase subunit II, periplasmic domain protein [K02275; EC 7.1.1.9]
* coxB (AK36_5317): cytochrome c oxidase, subunit II [K02275; EC 7.1.1.9]
* AK36_1059: cytochrome c oxidase subunit III family protein [K02276; EC 7.1.1.9]
* cyoC (AK36_1181): cytochrome o ubiquinol oxidase subunit III [K02299]
* cyoC (AK36_1827): cytochrome o ubiquinol oxidase subunit III [K02299]
* cyoD (AK36_1182): cytochrome o ubiquinol oxidase subunit IV [K02300]
* cyoD (AK36_1828): cytochrome o ubiquinol oxidase subunit IV [K02300]
* AK36_3200: hypothetical protein [K02431; EC 5.1.3.29]
* waaC (AK36_2953): lipopolysaccharide heptosyltransferase I [K02841; EC 2.4.99.23]
* waaC (AK36_3033): lipopolysaccharide heptosyltransferase I [K02841; EC 2.4.99.23]
* waaF (AK36_1275): lipopolysaccharide heptosyltransferase II [K02843; EC 2.4.99.24]
* AK36_1569: glycosyltransferase 9 family protein [K02849; EC 2.4.99.25]
* AK36_278: penicillin binding transpeptidase domain protein [K03587; EC 3.4.16.4]
* AK36_4122: penicillin binding transpeptidase domain protein [K03587; EC 3.4.16.4]
* mtgA (AK36_217): monofunctional biosynthetic peptidoglycan transglycosylase [K03814; EC 2.4.99.28]
* AK36_3260: rieske [2Fe-2S] domain protein [K03862; EC 1.14.13.82]
* AK36_3259: vanillate monooxygenase ferredoxin subunit [K03863]
* AK36_4449: pyridine nucleotide-disulfide oxidoreductase family protein [K03885; EC 1.6.5.9]
* AK36_4817: pyridine nucleotide-disulfide oxidoreductase family protein [K03885; EC 1.6.5.9]
* AK36_1931: penicillin-binding, 1A family protein [K05366; EC 2.4.99.28, 3.4.16.4]
* AK36_3247: penicillin binding transpeptidase domain protein [K05366; EC 2.4.99.28, 3.4.16.4]
* AK36_4027: penicillin binding transpeptidase domain protein [K05366; EC 2.4.99.28, 3.4.16.4]
* AK36_448: penicillin-binding, 1A family protein [K05366; EC 2.4.99.28, 3.4.16.4]
* pbpC (AK36_3805): penicillin-binding protein 1C [K05367; EC 2.4.99.28]
* mrdA (AK36_804): penicillin-binding protein 2 [K05515; EC 3.4.16.4]
* AK36_1012: D-alanyl-D-alanine carboxypeptidase family protein [K07258; EC 3.4.16.4]
* dacB (AK36_1289): D-alanyl-D-alanine carboxypeptidase\/D-alanyl-D-alanine-endopeptidase [K07259; EC 3.4.16.4, 3.4.21.-]
* AK36_1447: cytochrome c family protein [K08738]
* AK36_5768: cytochrome c family protein [K08738]
* AK36_2258: FAD-NAD(P)-binding family protein [K10531; EC 1.14.13.195, 1.14.13.196]
* ctaD (AK36_5316): cytochrome c oxidase, subunit I [K15408; EC 7.1.1.9]
* AK36_3480: thiosulfate dehydrogenase (quinone) large subunit [K16937; EC 1.8.5.2]
* AK36_939: N-acylglucosamine 2-epimerase [K29027; EC 5.3.1.7]

Modules complete in this genome:
* Valine/isoleucine biosynthesis, pyruvate => valine / 2-oxobutanoate => isoleucine (M00019)
* Serine biosynthesis, glycerate-3P => serine (M00020)
* Shikimate pathway, phosphoenolpyruvate + erythrose-4P => chorismate (M00022)
* Tryptophan biosynthesis, chorismate => tryptophan (M00023)
* Phenylalanine biosynthesis, chorismate => phenylpyruvate => phenylalanine (M00024)
* Tyrosine biosynthesis, chorismate => HPP => tyrosine (M00025)
* Tetrahydrofolate biosynthesis, GTP => THF (M00126)
* Histidine biosynthesis, PRPP => histidine (M00026)
* Ornithine biosynthesis, glutamate => ornithine (M00028)
* Pyrimidine degradation, uracil => beta-alanine, thymine => 3-aminoisobutanoate (M00046)
* De novo purine biosynthesis, PRPP + glutamine => IMP (M00048)
* Adenine ribonucleotide biosynthesis, IMP => ADP,ATP (M00049)
* Guanine ribonucleotide biosynthesis, IMP => GDP,GTP (M00050)
* Pyrimidine ribonucleotide biosynthesis, UMP => UDP/UTP,CDP/CTP (M00052)
* Deoxyribonucleotide biosynthesis, ADP/GDP/CDP/UDP => dATP/dGTP/dCTP/dUTP (M00053)
* beta-Oxidation, acyl-CoA synthesis (M00086)
* CMP-KDO biosynthesis, ribulose-5P => CMP-KDO (M00063)
* ADP-LDmanHep biosynthesis, sedoheptulose-7P => ADP-LDmanHep (M00064)
* Cytochrome bd ubiquinol oxidase (M00153)
* Tyrosine degradation, tyrosine => homogentisate (M00044)
* Histidine degradation, histidine => N-formiminoglutamate => glutamate (M00045)
* NADH:quinone oxidoreductase, prokaryotes (M00144)
* Succinate dehydrogenase, prokaryotes (M00149)
* Citrate cycle, first carbon oxidation, oxaloacetate => 2-oxoglutarate (M00010)
* Citrate cycle, second carbon oxidation, 2-oxoglutarate => oxaloacetate (M00011)
* Glyoxylate cycle (M00012)
* Glycolysis, core module involving three-carbon compounds (M00002)
* Gluconeogenesis, oxaloacetate => fructose-6P (M00003)
* Pentose phosphate pathway (Pentose phosphate cycle) (M00004)
* PRPP biosynthesis, ribose-5P => PRPP (M00005)
* Pentose phosphate pathway, oxidative phase, glucose-6P => ribulose-5P (M00006)
* Glycolysis (Embden-Meyerhof pathway), glucose => pyruvate (M00001)
* NAD biosynthesis, aspartate => quinolinate => NAD (M00115)
* Ubiquinone biosynthesis, prokaryotes, chorismate (+ polyprenyl-PP) => ubiquinol (M00117)
* Glutathione biosynthesis, glutamate => glutathione (M00118)
* Pantothenate biosynthesis, valine/L-aspartate => pantothenate (M00119)
* Pentose phosphate pathway, non-oxidative phase, fructose-6P => ribose-5P (M00007)
* Entner-Doudoroff pathway, glucose-6P => glyceraldehyde-3P + pyruvate (M00008)
* Citrate cycle (TCA cycle, Krebs cycle) (M00009)
* Proline biosynthesis, glutamate => proline (M00015)
* Lysine biosynthesis, succinyl-DAP pathway, aspartate => lysine (M00016)
* Threonine biosynthesis, aspartate => homoserine => threonine (M00018)
* Coenzyme A biosynthesis, pantothenate => CoA (M00120)
* Heme biosynthesis, plants and bacteria, glutamate => heme (M00121)
* Cobalamin biosynthesis, cobyrinate a,c-diamide => cobalamin (M00122)
* Biotin biosynthesis, pimeloyl-ACP/CoA => biotin (M00123)
* Acylglycerol degradation (M00098)
* Assimilatory sulfate reduction, sulfate => H2S (M00176)
* Homoprotocatechuate degradation, homoprotocatechuate => 2-oxohept-3-enedioate (M00533)
* Trans-cinnamate degradation, trans-cinnamate => acetyl-CoA (M00545)
* Purine degradation, xanthine => urea (M00546)
* Cytochrome bc1 complex respiratory unit (M00151)
* Cytochrome c oxidase, prokaryotes (M00155)
* UDP-Glc biosynthesis, Glc => UDP-Glc (M00549)
* Galactonate degradation, De Ley-Doudoroff pathway, galactonate => glycerate-3P (M00552)
* Betaine biosynthesis, choline => betaine (M00555)
* Glycine cleavage system (M00621)
* Cytochrome o ubiquinol oxidase (M00417)
* Dissimilatory nitrate reduction, nitrate => ammonia (M00530)
* Benzoate degradation, benzoate => catechol / methylbenzoate => methylcatechol (M00551)
* Anthranilate degradation, anthranilate => catechol (M00637)
* Catechol ortho-cleavage, catechol => 3-oxoadipate (M00568)
* Isoleucine biosynthesis, threonine => 2-oxobutanoate => isoleucine (M00570)
* F-type ATPase, prokaryotes and chloroplasts (M00157)
* Phosphate acetyltransferase-acetate kinase pathway, acetyl-CoA => acetate (M00579)
* Leucine biosynthesis, 2-oxoisovalerate => 2-oxoisocaproate (M00432)
* Fatty acid biosynthesis, initiation (M00082)
* Fatty acid biosynthesis, elongation (M00083)
* CAM (Crassulacean acid metabolism), dark (M00168)
* Pyruvate oxidation, pyruvate => acetyl-CoA (M00307)
* beta-Oxidation (M00087)
* Phosphatidylethanolamine (PE) biosynthesis, PA => PS => PE (M00093)
* Nitrogen fixation, nitrogen => ammonia (M00175)
* Arginine biosynthesis, ornithine => arginine (M00844)
* Arginine succinyltransferase pathway, arginine => glutamate (M00879)
* Lipoic acid biosynthesis, plants and bacteria, octanoyl-ACP => dihydrolipoyl-E2/H (M00881)
* Molybdenum cofactor biosynthesis, GTP => molybdenum cofactor (M00880)
* Pyrimidine deoxyribonucleotide biosynthesis, UDP => dTTP (M00938)
* Betaine degradation, bacteria, betaine => pyruvate (M00975)
* Proline degradation, proline => glutamate (M00970)
* Guanine ribonucleotide degradation, GMP => Urate (M00959)
* UDP-GlcNAc biosynthesis, prokaryotes, Fru-6P => UDP-GlcNAc (M00909)
* Adenine ribonucleotide degradation, AMP => Urate (M00958)
* UDP-MurNAc biosynthesis, Fru-6P => UDP-MurNAc (M00995)
* GDP-L-Fuc biosynthesis, GDP-Man => GDP-L-Fuc (M01016)
* PreQ1 biosynthesis, GTP => 7-Aminomethyl-7-deazaguanine (M00988)
* GDP-D-Rha4N biosynthesis, Fru-6P => GDP-D-Rha4N (M01006)
* UDP-MurNAc biosynthesis, anhMurNAc => UDP-MurNAc (M00996)
* Methylcitrate cycle (M00982)
* GDP-Man biosynthesis, Fru-6P => GDP-Man (M01000)
* GDP-6-deoxy-Tal biosynthesis, GDP-Man => GDP-6-deoxy-Tal (M01019)
